target_model_Cluster24_nrps (kaist-sbml/gem): Fluorobenzoate degradation
Organism: an organism or community that the file does not name
3 reactions and 2 genes.

1. 3-fluorocatechol:oxygen 1,2-oxidoreductase (R08114)
   2 H+ + 2-Fluoro-cis,cis-muconate <=> 3-Fluorocatechol + O2  (cytoplasm)
   Genes: SVEN_RS21230

2. 4-fluorocatechol:oxygen 1,2-oxidoreductase (R08115)
   2 H+ + 3-Fluoro-cis,cis-muconate <=> 4-Fluorocatechol + O2  (cytoplasm)
   Genes: SVEN_RS21230

3. bromoxynil,NADPH:oxygen oxidoreductase (R07779)
   2,6-Dibromohydroquinone + hydrogen cyanide + H2O + 2 NADP+ <=> O2 + Bromoxynil + 2 H+ + 2 NADPH  (cytoplasm)
   Genes: SVEN_RS34400

Genes: SVEN_RS21230, SVEN_RS34400